Metabolic pathways - Serratia sp. AS12 (part 5 of 11)
KEGG pathway srs01100
Organism: Serratia sp. AS12 (Prokaryotes > Bacteria > Enterobacteria > Serratia)
Projected from a reference pathway through KEGG orthologs, so not all of it need apply to this organism.

Biotin biosynthesis, pimeloyl-ACP/CoA => biotin (module M00123, complete in this genome):
Step 3: 8-Amino-7-oxononanoate <=> 7,8-Diaminononanoate. S-Adenosyl-L-methionine + 8-Amino-7-oxononanoate <=> S-Adenosyl-4-methylthio-2-oxobutanoate + 7,8-Diaminononanoate (R03231, EC 2.6.1.62). Catalysed by adenosylmethionine---8-amino-7-oxononanoate aminotransferase: SerAS12_1278.
Step 4: 7,8-Diaminononanoate <=> Dethiobiotin. ATP + 7,8-Diaminononanoate + CO2 <=> ADP + Orthophosphate + Dethiobiotin (R03182, EC 6.3.3.3). Catalysed by dethiobiotin synthetase: SerAS12_1282, SerAS12_2235.
Step 5: Dethiobiotin <=> Biotin. Dethiobiotin + Sulfur donor + 2 S-Adenosyl-L-methionine + 2 e- + 2 H+ <=> Biotin + 2 L-Methionine + 2 5'-Deoxyadenosine (R01078, EC 2.8.1.6). Catalysed by biotin synthase: SerAS12_1279.

Arginine succinyltransferase pathway, arginine => glutamate (module M00879, complete in this genome):
Step 1: L-Arginine <=> N2-Succinyl-L-arginine. Succinyl-CoA + L-Arginine <=> CoA + N2-Succinyl-L-arginine (R00832, EC 2.3.1.109). Catalysed by arginine N-succinyltransferase: SerAS12_2941.
Step 2: N2-Succinyl-L-arginine <=> N2-Succinyl-L-ornithine. N2-Succinyl-L-arginine + 2 H2O <=> N2-Succinyl-L-ornithine + CO2 + 2 Ammonia (R04189, EC 3.5.3.23). Catalysed by succinylarginine dihydrolase: SerAS12_2939.
Step 3: N2-Succinyl-L-ornithine <=> N-Succinyl-L-glutamate 5-semialdehyde. N2-Succinyl-L-ornithine + 2-Oxoglutarate <=> N-Succinyl-L-glutamate 5-semialdehyde + L-Glutamate (R04217, EC 2.6.1.81). Catalysed by succinylornithine aminotransferase: SerAS12_2942.
Step 4: N-Succinyl-L-glutamate 5-semialdehyde <=> N-Succinyl-L-glutamate. N-Succinyl-L-glutamate 5-semialdehyde + NAD+ + H2O <=> N-Succinyl-L-glutamate + NADH + H+ (R05049, EC 1.2.1.71). Catalysed by succinylglutamic semialdehyde dehydrogenase: SerAS12_2940.
Step 5: N-Succinyl-L-glutamate <=> L-Glutamate. N-Succinyl-L-glutamate + H2O <=> L-Glutamate + Succinate (R00411, EC 3.5.1.96). Catalysed by succinylglutamate desuccinylase: SerAS12_2938.

Molybdenum cofactor biosynthesis, GTP => molybdenum cofactor (module M00880, complete in this genome):
Step 1: GTP <=> (8S)-3',8-Cyclo-7,8-dihydroguanosine 5'-triphosphate. GTP + S-Adenosyl-L-methionine + Reduced acceptor <=> (8S)-3',8-Cyclo-7,8-dihydroguanosine 5'-triphosphate + 5'-Deoxyadenosine + L-Methionine + Acceptor (R09394, EC 4.1.99.22). Catalysed by GTP 3',8-cyclase: SerAS12_1287, SerAS12_3710.
Step 2: (8S)-3',8-Cyclo-7,8-dihydroguanosine 5'-triphosphate <=> Precursor Z. (8S)-3',8-Cyclo-7,8-dihydroguanosine 5'-triphosphate + H2O <=> Precursor Z + Diphosphate (R11372, EC 4.6.1.17). Catalysed by cyclic pyranopterin monophosphate synthase: SerAS12_1289.
Step 3: Precursor Z <=> Molybdopterin. Precursor Z + 2 Thiocarboxy-[sulfur-carrier protein] <=> Molybdopterin + 2 Sulfur-carrier protein (R09395, EC 2.8.1.12). Catalysed by molybdopterin synthase catalytic subunit: SerAS12_1291, SerAS12_3708.
Step 4: Molybdopterin <=> Adenylated molybdopterin. ATP + Molybdopterin <=> Diphosphate + Adenylated molybdopterin (R09726, EC 2.7.7.75). Catalysed by molybdopterin adenylyltransferase: SerAS12_1288; molybdopterin adenylyltransferase: SerAS12_0629.
Step 5: Adenylated molybdopterin <=> Molybdoenzyme molybdenum cofactor. Adenylated molybdopterin + Molybdate <=> Molybdoenzyme molybdenum cofactor + AMP + H2O (R09735, EC 2.10.1.1). Catalysed by molybdopterin molybdotransferase: SerAS12_1516.

Pyrimidine degradation, uracil => 3-hydroxypropanoate (module M00939, complete in this genome):
Step 1: Uracil <=> (Z)-3-Ureidoacrylate peracid. Uracil + Reduced FMN + Oxygen <=> (Z)-3-Ureidoacrylate peracid + FMN (R09936, EC 1.14.99.46). Catalysed by pyrimidine oxygenase: SerAS12_1768; flavin reductase: SerAS12_1764.
Step 2: (Z)-3-Ureidoacrylate peracid <=> (Z)-3-Peroxyaminoacrylate. (Z)-3-Ureidoacrylate peracid + H2O <=> (Z)-3-Peroxyaminoacrylate + Carbamate (R09947, EC 3.5.1.110). Catalysed by ureidoacrylate peracid hydrolase: SerAS12_1767.
Step 3: (Z)-3-Peroxyaminoacrylate <=> Aminoacrylate (R09982). Catalysed by aminoacrylate peracid reductase: SerAS12_1766.
Step 4: Aminoacrylate <=> 3-Oxopropanoate. Aminoacrylate + H2O <=> 3-Oxopropanoate + Ammonia (R09983, EC 3.5.1.-). Catalysed by aminoacrylate hydrolase: SerAS12_1765.
Step 5: 3-Oxopropanoate <=> 3-Hydroxypropanoate. 3-Hydroxypropanoate + NADP+ <=> 3-Oxopropanoate + NADPH + H+ (R09289, EC 1.1.1.-). Catalysed by 3-hydroxy acid dehydrogenase / malonic semialdehyde reductase: SerAS12_2241.

Methionine degradation (module M00035, complete in this genome):
Step 1: L-Methionine <=> S-Adenosyl-L-methionine. Reaction R00177 (SerAS12_4183), as in step 1 of module M00034.
Step 2: S-Adenosyl-L-methionine <=> S-Adenosyl-L-homocysteine. S-Adenosyl-L-methionine + DNA cytosine <=> S-Adenosyl-L-homocysteine + 5-Methylcytosine in DNA (R04858, EC 2.1.1.37). Catalysed by DNA (cytosine-5)-methyltransferase 1: SerAS12_0510, SerAS12_2820, SerAS12_3431.
Step 3: S-Adenosyl-L-homocysteine <=> L-Homocysteine. S-Adenosyl-L-homocysteine + H2O <=> Adenosine + L-Homocysteine (R00192, EC 3.13.2.1). Catalysed by adenosylhomocysteinase: SerAS12_1317.
Step 4: L-Serine + L-Homocysteine <=> L-Cystathionine. L-Serine + L-Homocysteine <=> L-Cystathionine + H2O (R01290, EC 4.2.1.22). Catalysed by cystathionine beta-synthase: SerAS12_1600.

Adenine ribonucleotide biosynthesis, IMP => ADP,ATP (module M00049, complete in this genome):
Step 1: IMP <=> N6-(1,2-Dicarboxyethyl)-AMP. GTP + IMP + L-Aspartate <=> GDP + Orthophosphate + N6-(1,2-Dicarboxyethyl)-AMP (R01135, EC 6.3.4.4). Catalysed by adenylosuccinate synthase: SerAS12_0375.
Step 2: N6-(1,2-Dicarboxyethyl)-AMP <=> AMP. N6-(1,2-Dicarboxyethyl)-AMP <=> Fumarate + AMP (R01083, EC 4.3.2.2). Catalysed by adenylosuccinate lyase: SerAS12_1971.
Step 3: AMP <=> ADP. ATP + AMP <=> 2 ADP (R00127, EC 2.7.4.3). Catalysed by adenylate kinase: SerAS12_1067.
Step 4: ADP <=> ATP. ATP + NDP <=> ADP + Nucleoside triphosphate (R00331, EC 2.7.4.6). Catalysed by nucleoside-diphosphate kinase: SerAS12_3818.

Polyamine biosynthesis, arginine => agmatine => putrescine => spermidine (module M00133, complete in this genome):
Step 1: L-Arginine <=> Agmatine. L-Arginine <=> Agmatine + CO2 (R00566, EC 4.1.1.19). Catalysed by arginine decarboxylase: SerAS12_4181.
Step 2: Agmatine <=> Putrescine. Agmatine + H2O <=> Putrescine + Urea (R01157, EC 3.5.3.11). Catalysed by agmatinase: SerAS12_4178.
Step 3: New starting compound: S-Adenosyl-L-methionine <=> S-Adenosylmethioninamine. Reaction R00178 (SerAS12_4210), as in step 2 of module M00034.
Step 4: S-Adenosylmethioninamine + Putrescine <=> Spermidine. Reaction R01920 (SerAS12_4209), as in step 3 of module M00034.

CMP-KDO biosynthesis, ribulose-5P => CMP-KDO (module M00063, complete in this genome):
Step 1: D-Ribulose 5-phosphate <=> D-Arabinose 5-phosphate. D-Arabinose 5-phosphate <=> D-Ribulose 5-phosphate (R01530, EC 5.3.1.13). Catalysed by arabinose-5-phosphate isomerase: SerAS12_4468.
Step 2: D-Arabinose 5-phosphate <=> 3-Deoxy-D-manno-octulosonate 8-phosphate. 3-Deoxy-D-manno-octulosonate 8-phosphate + Orthophosphate <=> Phosphoenolpyruvate + D-Arabinose 5-phosphate + H2O (R03254, EC 2.5.1.55). Catalysed by 2-dehydro-3-deoxyphosphooctonate aldolase (KDO 8-P synthase): SerAS12_1946.
Step 3: 3-Deoxy-D-manno-octulosonate 8-phosphate <=> 3-Deoxy-D-manno-octulosonate. 3-Deoxy-D-manno-octulosonate 8-phosphate + H2O <=> 3-Deoxy-D-manno-octulosonate + Orthophosphate (R03350, EC 3.1.3.45). Catalysed by 3-deoxy-D-manno-octulosonate 8-phosphate phosphatase (KDO 8-P phosphatase): SerAS12_4469.
Step 4: 3-Deoxy-D-manno-octulosonate <=> CMP-3-deoxy-D-manno-octulosonate. CTP + 3-Deoxy-D-manno-octulosonate <=> Diphosphate + CMP-3-deoxy-D-manno-octulosonate (R03351, EC 2.7.7.38). Catalysed by 3-deoxy-manno-octulosonate cytidylyltransferase (CMP-KDO synthetase): SerAS12_1690.

Assimilatory sulfate reduction, sulfate => H2S (module M00176, complete in this genome):
Step 1: Sulfate <=> Adenylyl sulfate. ATP + Sulfate <=> Diphosphate + Adenylyl sulfate (R00529, EC 2.7.7.4). Catalysed by sulfate adenylyltransferase subunit 1: SerAS12_0746; sulfate adenylyltransferase subunit 2: SerAS12_0745.
Step 2: Adenylyl sulfate <=> 3'-Phosphoadenylyl sulfate. ATP + Adenylyl sulfate <=> ADP + 3'-Phosphoadenylyl sulfate (R00509, EC 2.7.1.25). Catalysed by adenylylsulfate kinase: SerAS12_0747.
Step 3: 3'-Phosphoadenylyl sulfate <=> Sulfite. Thioredoxin + 3'-Phosphoadenylyl sulfate <=> Thioredoxin disulfide + Sulfite + Adenosine 3',5'-bisphosphate (R02021, EC 1.8.4.8). Catalysed by phosphoadenosine phosphosulfate reductase: SerAS12_0742.
Step 4: Sulfite <=> Hydrogen sulfide. Hydrogen sulfide + 3 NADP+ + 3 H2O <=> Sulfite + 3 NADPH + 3 H+ (R00858, EC 1.8.1.2). Catalysed by sulfite reductase (NADPH) flavoprotein alpha-component: SerAS12_0740; sulfite reductase (NADPH) hemoprotein beta-component: SerAS12_0741.

Glycine cleavage system (module M00621, complete in this genome):
Step 1: Glycine + Lipoylprotein <=> [Protein]-S8-aminomethyldihydrolipoyllysine + CO2 (R03425, EC 1.4.4.2). Catalysed by glycine cleavage system P protein (glycine dehydrogenase): SerAS12_4122.
Step 2: [Protein]-S8-aminomethyldihydrolipoyllysine + Tetrahydrofolate <=> Dihydrolipoylprotein + 5,10-Methylenetetrahydrofolate + Ammonia (R04125, EC 2.1.2.10). Catalysed by glycine cleavage system T protein (aminomethyltransferase): SerAS12_4124.
Step 3: Dihydrolipoylprotein <=> Lipoylprotein. Dihydrolipoylprotein + NAD+ <=> Lipoylprotein + NADH + H+ (R03815, EC 1.8.1.4). Catalysed by dihydrolipoyl dehydrogenase: SerAS12_3301, SerAS12_4213, SerAS12_4872.
Step 4: From the substrate of step 2: Glycine + Tetrahydrofolate <=> Ammonia + 5,10-Methylenetetrahydrofolate. Glycine + Tetrahydrofolate + NAD+ <=> 5,10-Methylenetetrahydrofolate + Ammonia + CO2 + NADH + H+ (R01221, EC 1.4.1.27). Catalysed by glycine cleavage system P protein (glycine dehydrogenase): SerAS12_4122; dihydrolipoyl dehydrogenase: SerAS12_3301, SerAS12_4213, SerAS12_4872; glycine cleavage system T protein (aminomethyltransferase): SerAS12_4124; glycine cleavage system H protein: SerAS12_4123.

Galactose degradation, Leloir pathway, galactose => alpha-D-glucose-1P (module M00632, complete in this genome):
Step 1: D-Galactose <=> alpha-D-Galactose (R10619, EC 5.1.3.3). Catalysed by aldose 1-epimerase: SerAS12_1263.
Step 2: alpha-D-Galactose <=> alpha-D-Galactose 1-phosphate. ATP + alpha-D-Galactose <=> ADP + alpha-D-Galactose 1-phosphate (R01092, EC 2.7.1.6). Catalysed by galactokinase: SerAS12_1264.
Step 3: alpha-D-Galactose 1-phosphate + UDP-glucose <=> UDP-alpha-D-galactose + D-Glucose 1-phosphate. UDP-glucose + alpha-D-Galactose 1-phosphate <=> D-Glucose 1-phosphate + UDP-alpha-D-galactose (R00955, EC 2.7.7.12). Catalysed by UDPglucose--hexose-1-phosphate uridylyltransferase: SerAS12_1265.
Step 4: UDP-alpha-D-galactose <=> UDP-glucose. UDP-glucose <=> UDP-alpha-D-galactose (R00291, EC 5.1.3.2). Catalysed by UDP-glucose 4-epimerase: SerAS12_1206, SerAS12_1571.

Dissimilatory nitrate reduction, nitrate => ammonia (module M00530, complete in this genome):
Step 1: Nitrate <=> Nitrite. Nitrite + Acceptor + H2O <=> Nitrate + Reduced acceptor (R00798, EC 1.7.99.-). Catalysed by nitrate reductase / nitrite oxidoreductase, alpha subunit: SerAS12_2966; nitrate reductase / nitrite oxidoreductase, beta subunit: SerAS12_2965; assimilatory nitrate reductase catalytic subunit: SerAS12_2988; nitrate reductase gamma subunit: SerAS12_2963; nitrate reductase (cytochrome): SerAS12_3676; nitrate reductase (cytochrome), electron transfer subunit: SerAS12_3675. Alternatively: Nitrate + Hydroquinone <=> Nitrite + Quinone + H2O (R09497, EC 1.7.5.1). Catalysed by nitrate reductase / nitrite oxidoreductase, alpha subunit: SerAS12_2966; nitrate reductase / nitrite oxidoreductase, beta subunit: SerAS12_2965; nitrate reductase gamma subunit: SerAS12_2963. Alternatively: 2 Ferrocytochrome + Nitrate <=> 2 Ferricytochrome + Nitrite + H2O (R03071, EC 1.9.6.1). Catalysed by nitrate reductase (cytochrome): SerAS12_3676.
Step 2: Nitrite <=> Ammonia. Ammonia + 3 NAD+ + 2 H2O <=> Nitrite + 3 NADH + 3 H+ (R00787, EC 1.7.1.15, 1.7.1.4). Catalysed by nitrite reductase [NAD(P)H]: SerAS12_2989; nitrite reductase (NADH) large subunit: SerAS12_4688; nitrite reductase (NADH) small subunit: SerAS12_4689.

Leucine biosynthesis, 2-oxoisovalerate => 2-oxoisocaproate (module M00432, complete in this genome):
Step 1: 3-Methyl-2-oxobutanoic acid + Acetyl-CoA <=> alpha-Isopropylmalate. alpha-Isopropylmalate + CoA <=> Acetyl-CoA + 3-Methyl-2-oxobutanoic acid + H2O (R01213, EC 2.3.3.13). Catalysed by 2-isopropylmalate synthase: SerAS12_0679, SerAS12_1820.
Step 2: alpha-Isopropylmalate => (2R,3S)-3-Isopropylmalate. alpha-Isopropylmalate <=> 2-Isopropylmaleate + H2O (R03968, EC 4.2.1.33). Catalysed by 3-isopropylmalate/(R)-2-methylmalate dehydratase large subunit: SerAS12_0677; 3-isopropylmalate/(R)-2-methylmalate dehydratase small subunit: SerAS12_0676. Then: (2R,3S)-3-Isopropylmalate <=> 2-Isopropylmaleate + H2O (R04001, EC 4.2.1.33). Catalysed by 3-isopropylmalate/(R)-2-methylmalate dehydratase large subunit: SerAS12_0677; 3-isopropylmalate/(R)-2-methylmalate dehydratase small subunit: SerAS12_0676.
Step 3: (2R,3S)-3-Isopropylmalate <=> 4-Methyl-2-oxopentanoate. (2R,3S)-3-Isopropylmalate + NAD+ <=> (2S)-2-Isopropyl-3-oxosuccinate + NADH + H+ (R04426, EC 1.1.1.85). Catalysed by 3-isopropylmalate dehydrogenase: SerAS12_0678. Then: 4-Methyl-2-oxopentanoate + CO2 <=> (2S)-2-Isopropyl-3-oxosuccinate (R01652). Non-enzymatic.

Fatty acid biosynthesis, initiation (module M00082, complete in this genome):
Step 1: Acetyl-CoA <=> Malonyl-CoA. ATP + Acetyl-CoA + HCO3- <=> ADP + Orthophosphate + Malonyl-CoA (R00742, EC 6.4.1.2). Catalysed by acetyl-CoA carboxylase, biotin carboxylase subunit: SerAS12_4523; acetyl-CoA carboxylase carboxyl transferase subunit alpha: SerAS12_3964; acetyl-CoA carboxylase carboxyl transferase subunit beta: SerAS12_3531; acetyl-CoA carboxylase biotin carboxyl carrier protein: SerAS12_4522.
Step 2: Malonyl-CoA <=> Malonyl-[acyl-carrier protein]. Malonyl-CoA + Acyl-carrier protein <=> CoA + Malonyl-[acyl-carrier protein] (R01626, EC 2.3.1.39). Catalysed by [acyl-carrier-protein] S-malonyltransferase: SerAS12_1850.
Step 3: From the substrate of step 1: Acetyl-CoA <=> Acetyl-[acyl-carrier protein]. Reaction R01624. No gene is listed for this step.
Step 4: Acetyl-[acyl-carrier protein] + Malonyl-[acyl-carrier protein] <=> Acetoacetyl-[acp]. Reaction R04355 (SerAS12_0824, SerAS12_3560, SerAS12_0827, SerAS12_1721, SerAS12_1853, SerAS12_4047), as in step 1 of module M00083.
* Alternative to steps 3-4: Acetyl-CoA + Malonyl-[acyl-carrier protein] <=> Acetoacetyl-[acp]. Acetyl-CoA + Malonyl-[acyl-carrier protein] <=> Acetoacetyl-[acp] + CoA + CO2 (R10707, EC 2.3.1.180). Catalysed by 3-oxoacyl-[acyl-carrier-protein] synthase III: SerAS12_1849, SerAS12_2962; acetoacetyl-[acyl-carrier protein] synthase: SerAS12_1135.

Pyruvate oxidation, pyruvate => acetyl-CoA (module M00307, complete in this genome):
Step 1: Pyruvate + Thiamin diphosphate => 2-(alpha-Hydroxyethyl)thiamine diphosphate. Pyruvate + Thiamin diphosphate <=> 2-(alpha-Hydroxyethyl)thiamine diphosphate + CO2 (R00014, EC 1.2.4.1, 2.2.1.6). Catalysed by pyruvate dehydrogenase E1 component: SerAS12_2419, SerAS12_4215; acetolactate synthase I/II/III large subunit: SerAS12_0668, SerAS12_0682, SerAS12_3492, SerAS12_3626, SerAS12_4163, SerAS12_4854; acetolactate synthase I/III small subunit: SerAS12_0667, SerAS12_0683; acetolactate synthase II small subunit: SerAS12_4853.
Step 2: 2-(alpha-Hydroxyethyl)thiamine diphosphate + Enzyme N6-(lipoyl)lysine <=> [Dihydrolipoyllysine-residue acetyltransferase] S-acetyldihydrolipoyllysine + Thiamin diphosphate (R03270, EC 1.2.4.1). Catalysed by pyruvate dehydrogenase E1 component: SerAS12_2419, SerAS12_4215.
Step 3: [Dihydrolipoyllysine-residue acetyltransferase] S-acetyldihydrolipoyllysine => Acetyl-CoA + Enzyme N6-(dihydrolipoyl)lysine. Acetyl-CoA + Enzyme N6-(dihydrolipoyl)lysine <=> CoA + [Dihydrolipoyllysine-residue acetyltransferase] S-acetyldihydrolipoyllysine (R02569, EC 2.3.1.12). Catalysed by pyruvate dehydrogenase E2 component (dihydrolipoyllysine-residue acetyltransferase): SerAS12_2418, SerAS12_3302, SerAS12_4214.
* Alternative to steps 1-3: Pyruvate <=> Acetyl-CoA. Pyruvate + CoA + NAD+ <=> Acetyl-CoA + CO2 + NADH + H+ (R00209, EC 1.2.1.104). Catalysed by pyruvate dehydrogenase E1 component: SerAS12_2419, SerAS12_4215; dihydrolipoyl dehydrogenase: SerAS12_3301, SerAS12_4213, SerAS12_4872; pyruvate dehydrogenase E2 component (dihydrolipoyllysine-residue acetyltransferase): SerAS12_2418, SerAS12_3302, SerAS12_4214. Alternatively: 2 Reduced ferredoxin + Acetyl-CoA + CO2 + 2 H+ <=> 2 Oxidized ferredoxin + Pyruvate + CoA (R01196, EC 1.2.7.1). Catalysed by pyruvate-ferredoxin/flavodoxin oxidoreductase: SerAS12_2600. Alternatively: Pyruvate + CoA + Oxidized flavodoxin <=> Acetyl-CoA + CO2 + Reduced flavodoxin (R10866, EC 1.2.8.1). Catalysed by pyruvate-ferredoxin/flavodoxin oxidoreductase: SerAS12_2600.
Step 4: Enzyme N6-(dihydrolipoyl)lysine <=> Enzyme N6-(lipoyl)lysine. Reaction R07618 (SerAS12_3301, SerAS12_4213, SerAS12_4872), as in step 6 of module M00009.

Pyrrolnitrin biosynthesis, tryptophan => pyrrolnitrin (module M00790, complete in this genome):
Step 1: L-Tryptophan <=> 7-Chloro-L-tryptophan. L-Tryptophan + FADH2 + Cl- + Oxygen + H+ <=> 7-Chloro-L-tryptophan + FAD + 2 H2O (R09570, EC 1.14.19.9). Catalysed by tryptophan 7-halogenase: SerAS12_4269.
Step 2: 7-Chloro-L-tryptophan <=> Monodechloroaminopyrrolnitrin. 7-Chloro-L-tryptophan + Oxygen <=> Monodechloroaminopyrrolnitrin + CO2 + 2 H2O (R11105). Catalysed by monodechloroaminopyrrolnitrin synthase: SerAS12_4268.
Step 3: Monodechloroaminopyrrolnitrin <=> Aminopyrrolnitrin. Monodechloroaminopyrrolnitrin + FADH2 + Cl- + Oxygen + H+ <=> Aminopyrrolnitrin + FAD + 2 H2O (R11106, EC 1.14.19.-). Catalysed by tetracycline 7-halogenase / FADH2 O2-dependent halogenase: SerAS12_4267.
Step 4: Aminopyrrolnitrin <=> Pyrrolnitrin. Aminopyrrolnitrin + 2 NADPH + 2 Oxygen + 2 H+ <=> Pyrrolnitrin + 2 NADP+ + 2 H2O (R11107, EC 1.14.13.-). Catalysed by aminopyrrolnitrin oxygenase: SerAS12_4266.

dTDP-L-Rha biosynthesis, Glc-1P => dTDP-L-Rha (module M00793, complete in this genome):
Step 1: D-Glucose 1-phosphate <=> dTDP-glucose. dTTP + D-Glucose 1-phosphate <=> Diphosphate + dTDP-glucose (R02328, EC 2.7.7.24). Catalysed by glucose-1-phosphate thymidylyltransferase: SerAS12_0128.
Step 2: dTDP-glucose <=> dTDP-4-oxo-6-deoxy-D-glucose. dTDP-glucose <=> dTDP-4-oxo-6-deoxy-D-glucose + H2O (R06513, EC 4.2.1.46). Catalysed by dTDP-glucose 4,6-dehydratase: SerAS12_0127.
Step 3: dTDP-4-oxo-6-deoxy-D-glucose <=> dTDP-4-dehydro-beta-L-rhamnose (R06514, EC 5.1.3.13). Catalysed by dTDP-4-dehydrorhamnose 3,5-epimerase: SerAS12_1572.
Step 4: dTDP-4-dehydro-beta-L-rhamnose <=> dTDP-L-rhamnose. dTDP-L-rhamnose + NADP+ <=> dTDP-4-dehydro-beta-L-rhamnose + NADPH + H+ (R02777, EC 1.1.1.133). Catalysed by dTDP-4-dehydrorhamnose reductase: SerAS12_1573.

Glycogen biosynthesis, glucose-1P => glycogen/starch (module M00854, complete in this genome):
Step 1: D-Glucose 1-phosphate <=> UDP-glucose. UTP + D-Glucose 1-phosphate <=> Diphosphate + UDP-glucose (R00289, EC 2.7.7.9). Catalysed by UTP--glucose-1-phosphate uridylyltransferase: SerAS12_1551, SerAS12_1552, SerAS12_2741.
Step 2: UDP-glucose <=> Amylose. Reaction R00292. No gene is listed for this step.
Step 3: From the substrate of step 1: D-Glucose 1-phosphate <=> ADP-glucose. ATP + D-Glucose 1-phosphate <=> Diphosphate + ADP-glucose (R00948, EC 2.7.7.27). Catalysed by glucose-1-phosphate adenylyltransferase: SerAS12_4738.
Step 4: ADP-glucose <=> Amylose. ADP-glucose + Amylose <=> ADP + Amylose (R02421, EC 2.4.1.21). Catalysed by starch synthase: SerAS12_4737.
Step 5: Amylose <=> Starch (R02110, EC 2.4.1.18). Catalysed by 1,4-alpha-glucan branching enzyme: SerAS12_4740.

Lipoic acid biosynthesis, plants and bacteria, octanoyl-ACP => dihydrolipoyl-E2/H (module M00881, complete in this genome):
Step 1: Octanoyl-[acp] <=> [Lipoyl-carrier protein E2]-N6-octanoyl-L-lysine. Octanoyl-[acp] + Lipoyl-carrier protein E2 <=> [Lipoyl-carrier protein E2]-N6-octanoyl-L-lysine + Acyl-carrier protein (R12427, EC 2.3.1.181). Catalysed by lipoyl(octanoyl) transferase: SerAS12_1168.
Step 2: [Lipoyl-carrier protein E2]-N6-octanoyl-L-lysine <=> Enzyme N6-(dihydrolipoyl)lysine. [Lipoyl-carrier protein E2]-N6-octanoyl-L-lysine + [Fe-S] cluster scaffold protein carrying a [4Fe-4S]2+ cluster + 2 S-Adenosyl-L-methionine + 2 Reduced [2Fe-2S] ferredoxin + 8 H+ <=> Enzyme N6-(dihydrolipoyl)lysine + [Fe-S] cluster scaffold protein + 2 Hydrogen sulfide + 4 Fe2+ + 2 L-Methionine + 2 5'-Deoxyadenosine + 2 Oxidized [2Fe-2S] ferredoxin (R12423, EC 2.8.1.8). Catalysed by lipoyl synthase: SerAS12_1167.
Step 3: From the substrate of step 1: Octanoyl-[acp] <=> [Glycine cleavage system H]-N6-octanoyl-L-lysine. Octanoyl-[acp] + Glycine cleavage system H <=> [Glycine cleavage system H]-N6-octanoyl-L-lysine + Acyl-carrier protein (R12428, EC 2.3.1.181). Catalysed by lipoyl(octanoyl) transferase: SerAS12_1168.
Step 4: [Glycine cleavage system H]-N6-octanoyl-L-lysine <=> Dihydrolipoylprotein. [Glycine cleavage system H]-N6-octanoyl-L-lysine + [Fe-S] cluster scaffold protein carrying a [4Fe-4S]2+ cluster + 2 S-Adenosyl-L-methionine + 2 Reduced [2Fe-2S] ferredoxin + 8 H+ <=> Dihydrolipoylprotein + [Fe-S] cluster scaffold protein + 2 Hydrogen sulfide + 4 Fe2+ + 2 L-Methionine + 2 5'-Deoxyadenosine + 2 Oxidized [2Fe-2S] ferredoxin (R12424, EC 2.8.1.8). Catalysed by lipoyl synthase: SerAS12_1167.

Hydroxyproline degradation, trans-4-hydroxy-L-proline => 2-oxoglutarate (module M00948, complete in this genome):
Step 1: Hydroxyproline <=> cis-4-Hydroxy-D-proline (R03296, EC 5.1.1.8). Catalysed by 4-hydroxyproline epimerase: SerAS12_1787.
Step 2: cis-4-Hydroxy-D-proline <=> 1-Pyrroline-4-hydroxy-2-carboxylate. cis-4-Hydroxy-D-proline + Acceptor <=> 1-Pyrroline-4-hydroxy-2-carboxylate + Reduced acceptor (R11428, EC 1.5.99.-). Catalysed by D-hydroxyproline dehydrogenase subunit beta: SerAS12_1788; D-hydroxyproline dehydrogenase subunit alpha: SerAS12_1790; D-hydroxyproline dehydrogenase subunit gamma: SerAS12_1789.
Step 3: 1-Pyrroline-4-hydroxy-2-carboxylate <=> 2,5-Dioxopentanoate. 1-Pyrroline-4-hydroxy-2-carboxylate + H2O <=> 2,5-Dioxopentanoate + Ammonia (R02280, EC 3.5.4.22). Catalysed by 1-pyrroline-4-hydroxy-2-carboxylate deaminase: SerAS12_1785.
Step 4: 2,5-Dioxopentanoate <=> 2-Oxoglutarate. 2,5-Dioxopentanoate + NADP+ + H2O <=> 2-Oxoglutarate + NADPH + H+ (R00264, EC 1.2.1.26). Catalysed by 2,5-dioxopentanoate dehydrogenase: SerAS12_1784.

Guanine ribonucleotide degradation, GMP => Urate (module M00959, complete in this genome):
Step 1: GMP <=> Guanosine. GMP + H2O <=> Guanosine + Orthophosphate (R01227, EC 3.1.3.5, 3.1.3.-). Catalysed by 5'-nucleotidase: SerAS12_1196; 5'/3'-nucleotidase: SerAS12_0753; 5'-nucleotidase / UDP-sugar diphosphatase: SerAS12_1075; GMP/IMP 5'-nucleotidase: SerAS12_4707.
Step 2: Guanosine <=> Guanine. Guanosine + Orthophosphate <=> Guanine + alpha-D-Ribose 1-phosphate (R02147, EC 2.4.2.1). Catalysed by purine-nucleoside phosphorylase: SerAS12_4371; purine-nucleoside phosphorylase: SerAS12_0604; purine-nucleoside/S-methyl-5'-thioadenosine phosphorylase / adenosine deaminase: SerAS12_0809; purine/pyrimidine-nucleoside phosphorylase: SerAS12_0948.
Step 3: Guanine <=> Xanthine. Guanine + H2O <=> Xanthine + Ammonia (R01676, EC 3.5.4.3). Catalysed by guanine deaminase: SerAS12_2254.
Step 4: Xanthine <=> Urate. Reaction R02103 (SerAS12_2255, SerAS12_2256), as in step 7 of module M00958.

Aerobactin biosynthesis, lysine => aerobactin (module M00918, complete in this genome):
Step 1: L-Lysine <=> N6-Hydroxy-L-lysine. L-Lysine + Oxygen + NADPH + H+ <=> N6-Hydroxy-L-lysine + NADP+ + H2O (R00448, EC 1.14.13.59). Catalysed by lysine N6-hydroxylase: SerAS12_0844, SerAS12_2496.
Step 2: N6-Hydroxy-L-lysine <=> N6-Acetyl-N6-hydroxy-L-lysine. Acetyl-CoA + N6-Hydroxy-L-lysine <=> CoA + N6-Acetyl-N6-hydroxy-L-lysine (R03168, EC 2.3.1.102). Catalysed by acetyl CoA:N6-hydroxylysine acetyl transferase: SerAS12_0846.
Step 3: N6-Acetyl-N6-hydroxy-L-lysine + Citrate <=> N2-Citryl-N6-acetyl-N6-hydroxy-L-lysine. Citrate + N6-Acetyl-N6-hydroxy-L-lysine + ATP <=> N2-Citryl-N6-acetyl-N6-hydroxy-L-lysine + AMP + Diphosphate (R10090, EC 6.3.2.38). Catalysed by N2-citryl-N6-acetyl-N6-hydroxylysine synthase: SerAS12_0847.
Step 4: N2-Citryl-N6-acetyl-N6-hydroxy-L-lysine <=> Aerobactin. N2-Citryl-N6-acetyl-N6-hydroxy-L-lysine + N6-Acetyl-N6-hydroxy-L-lysine + ATP <=> Aerobactin + AMP + Diphosphate (R10091, EC 6.3.2.39). Catalysed by aerobactin synthase: SerAS12_0845.

Thiamine salvage pathway, HMP/HET => TMP (module M00899, complete in this genome):
Step 1: 5-(2-Hydroxyethyl)-4-methylthiazole <=> 4-Methyl-5-(2-phosphooxyethyl)thiazole. ATP + 5-(2-Hydroxyethyl)-4-methylthiazole <=> ADP + 4-Methyl-5-(2-phosphooxyethyl)thiazole (R04448, EC 2.7.1.50). Catalysed by hydroxyethylthiazole kinase: SerAS12_3779.
Step 2: New starting compound: 4-Amino-5-hydroxymethyl-2-methylpyrimidine <=> 4-Amino-2-methyl-5-(phosphooxymethyl)pyrimidine. ATP + 4-Amino-5-hydroxymethyl-2-methylpyrimidine <=> ADP + 4-Amino-2-methyl-5-(phosphooxymethyl)pyrimidine (R03471, EC 2.7.1.49). Catalysed by hydroxymethylpyrimidine/phosphomethylpyrimidine kinase: SerAS12_3778.
Step 3: 4-Amino-2-methyl-5-(phosphooxymethyl)pyrimidine <=> 4-Amino-5-hydroxymethyl-2-methylpyrimidine diphosphate. Reaction R04509 (SerAS12_3778), as in step 7 of module M00127.
Step 4: 4-Amino-5-hydroxymethyl-2-methylpyrimidine diphosphate + 4-Methyl-5-(2-phosphooxyethyl)thiazole <=> Thiamin monophosphate. 4-Amino-5-hydroxymethyl-2-methylpyrimidine diphosphate + 4-Methyl-5-(2-phosphooxyethyl)thiazole <=> Diphosphate + Thiamin monophosphate (R03223, EC 2.5.1.3). Catalysed by thiamine-phosphate pyrophosphorylase: SerAS12_0245.

dTDP-D-Fuc4NAc biosynthesis, Glc-1P => dTDP-D-Fuc4NAc (module M01025, complete in this genome):
Step 1: D-Glucose 1-phosphate <=> dTDP-glucose. Reaction R02328 (SerAS12_0128), as in step 1 of module M00793.
Step 2: dTDP-glucose <=> dTDP-4-oxo-6-deoxy-D-glucose. Reaction R06513 (SerAS12_0127), as in step 2 of module M00793.
Step 3: dTDP-4-oxo-6-deoxy-D-glucose <=> dTDP-4-amino-4,6-dideoxy-D-galactose. dTDP-4-amino-4,6-dideoxy-D-galactose + 2-Oxoglutarate <=> dTDP-4-oxo-6-deoxy-D-glucose + L-Glutamate (R04438, EC 2.6.1.59). Catalysed by dTDP-4-amino-4,6-dideoxygalactose transaminase: SerAS12_0130.
Step 4: dTDP-4-amino-4,6-dideoxy-D-galactose <=> dTDP-4-acetamido-4,6-dideoxy-alpha-D-galactose. Acetyl-CoA + dTDP-4-amino-4,6-dideoxy-D-galactose <=> CoA + dTDP-4-acetamido-4,6-dideoxy-alpha-D-galactose (R10142, EC 2.3.1.210). Catalysed by dTDP-4-amino-4,6-dideoxy-D-galactose acyltransferase: SerAS12_0129.

Serine biosynthesis, glycerate-3P => serine (module M00020, complete in this genome):
Step 1: 3-Phospho-D-glycerate <=> 3-Phosphonooxypyruvate. 3-Phospho-D-glycerate + NAD+ <=> 3-Phosphonooxypyruvate + NADH + H+ (R01513, EC 1.1.1.95). Catalysed by D-3-phosphoglycerate dehydrogenase / 2-oxoglutarate reductase: SerAS12_2510, SerAS12_4130.
Step 2: 3-Phosphonooxypyruvate <=> O-Phospho-L-serine. O-Phospho-L-serine + 2-Oxoglutarate <=> 3-Phosphonooxypyruvate + L-Glutamate (R04173, EC 2.6.1.52). Catalysed by phosphoserine aminotransferase: SerAS12_1677.
Step 3: O-Phospho-L-serine <=> L-Serine. O-Phospho-L-serine + H2O <=> L-Serine + Orthophosphate (R00582, EC 3.1.3.3). Catalysed by phosphoserine phosphatase: SerAS12_0606.

Phenylalanine biosynthesis, chorismate => phenylpyruvate => phenylalanine (module M00024, complete in this genome):
Step 1: Chorismate <=> Prephenate (R01715, EC 5.4.99.5). Catalysed by chorismate mutase: SerAS12_2013; chorismate mutase / prephenate dehydratase: SerAS12_0805; chorismate mutase / prephenate dehydrogenase: SerAS12_0804.
Step 2: Prephenate <=> Phenylpyruvate. Prephenate <=> Phenylpyruvate + H2O + CO2 (R01373, EC 4.2.1.51, 4.2.1.91). Catalysed by cyclohexadienyl dehydratase: SerAS12_4553; chorismate mutase / prephenate dehydratase: SerAS12_0805.
Step 3: Phenylpyruvate <=> L-Phenylalanine. L-Phenylalanine + 2-Oxoglutarate <=> Phenylpyruvate + L-Glutamate (R00694, EC 2.6.1.1, 2.6.1.57, 2.6.1.9). Catalysed by aspartate aminotransferase: SerAS12_1700; histidinol-phosphate aminotransferase: SerAS12_1585, SerAS12_2023; aromatic-amino-acid transaminase: SerAS12_3162, SerAS12_4549.
